HOT1A3_ProkkaAnnotation_nogap_model_SEED_model (wosnat/HOT1A3-model): Glutathione metabolism
Organism: an organism or community that the file does not name
10 reactions and 26 genes.
The model file names no subsystems; reactions are grouped by the subsystem or pathway that their identifiers have in BiGG, VMH, KEGG or MetaCyc, so a group may be only a fragment of its pathway.

1. Isocitrate:NADP+ oxidoreductase (decarboxylating) (rxn00198_c0), EC 1.1.1.42
   NADP + Isocitrate <=> NADPH + CO2 + 2-Oxoglutarate  (cytosol_0)
   Genes: ACZ81_RS04740 or ACZ81_RS09200

2. 5 oxo L proline amidohydrolase ATP hydrolysing (rxn00186_c0), EC 3.5.2.9
   2 H2O + ATP + 5-Oxoproline => ADP + Phosphate + L-Glutamate + H+  (cytosol_0)
   Genes: ACZ81_RS11195 or ACZ81_RS11200 or ACZ81_RS11190

3. L-Glutamate:L-cysteine gamma-ligase (ADP-forming) (rxn00646_c0), EC 6.3.2.2
   ATP + L-Glutamate + L-Cysteine => ADP + Phosphate + H+ + gamma-Glutamylcysteine  (cytosol_0)
   Genes: ACZ81_RS05835

4. gamma-L-Glutamyl-L-cysteine:glycine ligase (ADP-forming) (rxn00351_c0), EC 6.3.2.3
   ATP + Glycine + gamma-Glutamylcysteine => ADP + Phosphate + GSH + H+  (cytosol_0)
   Genes: ACZ81_RS14915

5. glutathione gamma glutamylaminopeptidase (rxn00350_c0), EC 2.3.2.2, 3.4.19.13
   H2O + GSH <=> L-Glutamate + Cys-Gly  (cytosol_0)
   Genes: ACZ81_RS01825 or ACZ81_RS02395 or ACZ81_RS11015

6. L cysteinylglycine dipeptidase (rxn00650_c0), EC 3.4.11.1, 3.4.11.2, 3.4.11.23
   H2O + Cys-Gly <=> Glycine + L-Cysteine  (cytosol_0)
   Genes: ACZ81_RS11945 or ACZ81_RS10220 or ACZ81_RS15625 or ACZ81_RS17795

7. glutathione L amino acid 5 glutamyltransferase (rxn05952_c0), EC 2.3.2.2
   GSH + L-Amino acid <=> Cys-Gly + (5-L-Glutamyl)-L-amino acid  (cytosol_0)
   Genes: ACZ81_RS01825

8. glutathione:NADP+ oxidoreductase (rxn00086_c0), EC 1.6.4.2, 1.8.1.7
   NADP + 2 GSH <=> NADPH + H+ + Oxidized glutathione  (cytosol_0)
   Genes: ACZ81_RS17550

9. 2 deoxyribonucleoside diphosphate trypanothione disulfide 2 oxidoreductase (rxn12054_c0), EC 1.17.4.1
   H2O + TSST + 2'-Deoxyribonucleoside diphosphate <=> TSH + Ribonucleoside diphosphate  (cytosol_0)
   Genes: ACZ81_RS10700 or ACZ81_RS10705

10. trypanothione:hydroperoxide oxidoreductase (rxn12052_c0), EC 1.11.1.15
   TSH + ROOH <=> H2O + TSST + ROH  (cytosol_0)
   Genes: ACZ81_RS05925 or ACZ81_RS11035 or ACZ81_RS00570 or ACZ81_RS10465 or ACZ81_RS14310 or ACZ81_RS08840 or ACZ81_RS14990 or ACZ81_RS14855 or ACZ81_RS10770

Genes: ACZ81_RS14915, ACZ81_RS05835, ACZ81_RS10700, ACZ81_RS10705, ACZ81_RS04740, ACZ81_RS09200, ACZ81_RS11945, ACZ81_RS10220, ACZ81_RS15625, ACZ81_RS17795, ACZ81_RS05925, ACZ81_RS11035, ACZ81_RS00570, ACZ81_RS10465, ACZ81_RS14310, ACZ81_RS08840, ACZ81_RS14990, ACZ81_RS14855, ACZ81_RS10770, ACZ81_RS01825, ACZ81_RS02395, ACZ81_RS11015, ACZ81_RS17550, ACZ81_RS11195, ACZ81_RS11200, ACZ81_RS11190